Oxidative Phosphorylation in Pseudomonas putida KT2440
Subsystem of P.put_malonate (SBGlab/introduccion_a_FLYCOP), a genome-scale metabolic model of Pseudomonas putida KT2440. It holds 21 reactions and 71 genes.
The model file names no subsystems; reactions are grouped by the subsystem or pathway that their identifiers have in BiGG, VMH, KEGG or MetaCyc, so a group may be only a fragment of its pathway.

1. Cytochrome oxidase bd (ubiquinol-8: 2 protons) (periplasm) (CYTBDpp)
   2 H+ [cytosol] + 0.5 O2 [cytosol] + Ubiquinol-8 [cytosol] → 2 H+ [periplasm] + H2O [cytosol] + Ubiquinone-8 [cytosol]
   Genes: PP_4650 and PP_4651

2. Cytochrome oxidase bo3 (ubiquinol-8: 4 protons) (periplasm) (CYTBO3_4pp)
   4 H+ [cytosol] + 0.5 O2 [cytosol] + Ubiquinol-8 [cytosol] → 4 H+ [periplasm] + H2O [cytosol] + Ubiquinone-8 [cytosol]
   Genes: PP_0812 and PP_0813 and PP_0814 and PP_0815

3. Glycerol-3-phosphate dehydrogenase (ubiquinone-8) (G3PD5)
   Glycerol 3-phosphate + Ubiquinone-8 → Dihydroxyacetone phosphate + Ubiquinol-8  (cytosol)
   Genes: PP_1073

4. Glucose dehydrogenase (ubiquinone-8 as acceptor) (periplasm) (GLCDpp)
   D-Glucose [periplasm] + H2O [periplasm] + Ubiquinone-8 [cytosol] → D-Gluconate [periplasm] + H+ [periplasm] + Ubiquinol-8 [cytosol]
   Genes: PP_1444

5. D-lactate dehydrogenase (LDH_D2)
   D-Lactate + Ubiquinone-8 → Pyruvate + Ubiquinol-8  (cytosol)
   Genes: PP_4737 or (PP_3745 and PP_3746 and PP_3747)

6. L-Lactate dehydrogenase (ubiquinone) (L_LACD2), EC 1.1.2.3
   L-Lactate + Ubiquinone-8 → Pyruvate + Ubiquinol-8  (cytosol)
   Genes: PP_4736

7. NADH dehydrogenase (ubiquinone-8 & 3 protons) (periplasm) (NADH16pp), EC 1.6.5.3
   4 H+ [cytosol] + NADH [cytosol] + Ubiquinone-8 [cytosol] → 3 H+ [periplasm] + NAD+ [cytosol] + Ubiquinol-8 [cytosol]
   Genes: PP_4119 and PP_4120 and PP_4121 and PP_4122 and PP_4123 and PP_4124 and PP_4125 and PP_4126 and PP_4127 and PP_4128 and PP_4129 and PP_4130 and PP_4131

8. NADH dehydrogenase (ubiquinone-8 ) (NADH5)
   H+ + NADH + Ubiquinone-8 → NAD+ + Ubiquinol-8  (cytosol)
   Genes: PP_0626 or PP_3720

9. NADPH Quinone Reductase (Ubiquinone-8) (NADPHQR2)
   H+ + NADPH + Ubiquinone-8 → NADP+ + Ubiquinol-8  (cytosol)
   Genes: PP_3606 or PP_0072 or PP_3720

10. NAD transhydrogenase (NADTRHD), EC 1.6.1.1, 1.6.1.2, 1.6.1.3
   NAD+ + NADPH → NADH + NADP+  (cytosol)
   Genes: (PP_0155 and PP_0156) or PP_2151

11. Nitrite Reductase (NADH) (NTRIR2x), EC 1.7.1.15, 1.7.1.4
   5 H+ + Nitrite + 3 NADH → 2 H2O + 3 NAD+ + Ammonium  (cytosol)
   Genes: PP_1705 and PP_1706

12. Polyphosphate kinase (PPK2)
   ATP + Diphosphate ⇌ ADP + Inorganic triphosphate  (cytosol)
   Genes: PP_5217

13. Polyphosphate kinase (PPK)
   ATP + Phosphate ⇌ ADP + Diphosphate  (cytosol)
   Genes: PP_5217

14. Succinate dehyrdogenase (SUCD4)
   FADH2 + Ubiquinone-8 ⇌ FAD + Ubiquinol-8  (cytosol)
   Genes: PP_4201 and PP_4202 and PP_4203

15. Succinate dehydrogenase (irreversible) (SUCDi)
   Succinate + Ubiquinone-8 → Fumarate + Ubiquinol-8  (cytosol)
   Genes: PP_4190 and PP_4191 and PP_4192 and PP_4193

16. NAD(P) transhydrogenase (periplasm) (THD2pp), EC 1.6.1.1
   2 H+ [periplasm] + NADH [cytosol] + NADP+ [cytosol] → 2 H+ [cytosol] + NAD+ [cytosol] + NADPH [cytosol]
   Genes: (PP_0155 and PP_0156) or PP_2151

17. Thioredoxin reductase (NADPH) (TRDR), EC 1.6.4.5, 1.8.1.9
   H+ + NADPH + Oxidized thioredoxin → NADP+ + Reduced thioredoxin  (cytosol)
   Genes: (PP_5215 and PP_0786 and PP_0786) or PP_0510 or (PP_0786 and PP_5069)

18. ATP synthase (four protons for one ATP) (periplasm) (ATPS4rpp), EC 3.6.3.14
   ADP [cytosol] + 4 H+ [periplasm] + Phosphate [cytosol] ⇌ ATP [cytosol] + 3 H+ [cytosol] + H2O [cytosol]
   Genes: PP_5417 and PP_5418 and PP_5419 and PP_5412 and PP_5413 and PP_5414 and PP_5415 and PP_5416 and PP_5420

19. Ubiquinol   cytochrome c reductase (CYO1_KT)
   2 Ferricytochrome c [cytosol] + 2 H+ [cytosol] + Ubiquinol-8 [cytosol] → 2 Ferrocytochrome c [cytosol] + 2 H+ [periplasm] + Ubiquinone-8 [cytosol]
   Genes: PP_1317 and PP_1318 and PP_1319

20. Cytochrome c oxidase aa3  2 protons1 electron    periplasm (CYTCAA3pp)
   2 Ferrocytochrome c [cytosol] + 2 H+ [cytosol] + 0.5 O2 [cytosol] → 2 Ferricytochrome c [cytosol] + 2 H+ [periplasm] + H2O [cytosol]
   Genes: PP_0103 and PP_0104 and PP_0105 and PP_0106

21. Cytochrome c oxidase bb3  05 protons1 electron    periplasm (CYTCBB3pp)
   2 Ferrocytochrome c [cytosol] + H+ [cytosol] + 0.5 O2 [cytosol] → 2 Ferricytochrome c [cytosol] + H+ [periplasm] + H2O [cytosol]
   Genes: (PP_4250 and PP_4251 and PP_4252 and PP_4253) or (PP_4255 and PP_4256 and PP_4257 and PP_4258)